Fatty acid synthesis in Prevotella loescheii DSM 19665 = JCM 12249 = ATCC 15930
Subsystem of AGORA 1.03 Prevotella loescheii DSM 19665 = JCM 12249 = ATCC 15930, a genome-scale metabolic model of Prevotella loescheii DSM 19665 = JCM 12249 = ATCC 15930. It holds 123 reactions and 14 genes.

reaction | equation | compartment | EC | gene rule | PMID
2-methylpropionyl-ACPmalonyl-[acyl-carrier-protein] C-acyltransferase (decarboxylating) | 2-methylpropionyl-ACP,isobutyryl-ACP + H+ + Malonyl-[acyl-carrier protein] => 4-methyl-3-oxo-pentanoyl-ACP + acyl carrier protein + CO2 | cytosol | - | (g.29664.CDS.1471 or g.29664.CDS.1683) and g.29664.CDS.326 | -
4-methyl-3-oxo-pentanoyl-ACPNADP+ oxidoreductase | 4-methyl-3-oxo-pentanoyl-ACP + H+ + NADPH <=> 4-methyl-3-hydroxy-pentanoyl-ACP + NADP+ | cytosol | - | g.29664.CDS.1936 or g.29664.CDS.2526 or g.29664.CDS.239 | -
4-methyl-3-hydroxy-pentanoyl-ACP hydro-lyase | 4-methyl-3-hydroxy-pentanoyl-ACP => 4-methyl-trans-pent-2-enoyl-ACP + H2O | cytosol | - | g.29664.CDS.1474 | -
4-methyl-trans-pent-2-enoyl-ACPNAD+ oxidoreductase (A-specific) | 4-methyl-trans-pent-2-enoyl-ACP + H+ + NADH => 4-methyl-pentanoyl-ACP + NAD+ | cytosol | - | g.29664.CDS.1267 | -
4-methyl-pentanoyl-ACPmalonyl-[acyl-carrier-protein] C-acyltransferase (decarboxylating) | 4-methyl-pentanoyl-ACP + H+ + Malonyl-[acyl-carrier protein] => 6-methyl-3-oxo-heptanoyl-ACP + acyl carrier protein + CO2 | cytosol | - | (g.29664.CDS.1683 or g.29664.CDS.1471) and g.29664.CDS.326 | -
6-methyl-3-oxo-heptanoyl-ACPNADP+ oxidoreductase | 6-methyl-3-oxo-heptanoyl-ACP + H+ + NADPH <=> 6-methyl-3-hydroxy-heptanoyl-ACP + NADP+ | cytosol | - | g.29664.CDS.1936 or g.29664.CDS.239 or g.29664.CDS.2526 | -
6-methyl-3-hydroxy-heptanoyl-ACP hydro-lyase | 6-methyl-3-hydroxy-heptanoyl-ACP => 6-methyl-trans-hept-2-enoyl-ACP + H2O | cytosol | - | g.29664.CDS.1474 | -
6-methyl-trans-hept-2-enoyl-ACPNAD+ oxidoreductase (A-specific) | 6-methyl-trans-hept-2-enoyl-ACP + H+ + NADH => 6-methyl-heptanoyl-ACP + NAD+ | cytosol | - | g.29664.CDS.1267 | -
6-methyl-heptanoyl-ACPmalonyl-[acyl-carrier-protein] C-acyltransferase (decarboxylating) | 6-methyl-heptanoyl-ACP + H+ + Malonyl-[acyl-carrier protein] => 8-methyl-3-oxo-nonanoyl-ACP + acyl carrier protein + CO2 | cytosol | - | (g.29664.CDS.1471 or g.29664.CDS.1683) and g.29664.CDS.326 | -
8-methyl-3-oxo-nonanoyl-ACPNADP+ oxidoreductase | 8-methyl-3-oxo-nonanoyl-ACP + H+ + NADPH <=> 8-methyl-3-hydroxy-nonanoyl-ACP + NADP+ | cytosol | - | g.29664.CDS.1936 or g.29664.CDS.239 or g.29664.CDS.2526 | -
8-methyl-3-hydroxy-nonanoyl-ACP hydro-lyase | 8-methyl-3-hydroxy-nonanoyl-ACP => 8-methyl-trans-non-2-enoyl-ACP + H2O | cytosol | - | g.29664.CDS.1474 | -
8-methyl-trans-non-2-enoyl-ACPNAD+ oxidoreductase (A-specific) | 8-methyl-trans-non-2-enoyl-ACP + H+ + NADH => 8-methyl-nonanoyl-ACP + NAD+ | cytosol | - | g.29664.CDS.1267 | -
8-methyl-nonanoyl-ACPmalonyl-[acyl-carrier-protein] C-acyltransferase (decarboxylating) | 8-methyl-nonanoyl-ACP + H+ + Malonyl-[acyl-carrier protein] => 10-methyl-3-oxo-undecanoyl-ACP + acyl carrier protein + CO2 | cytosol | - | g.29664.CDS.326 and (g.29664.CDS.1683 or g.29664.CDS.1471) | -
10-methyl-3-oxo-undecanoyl-ACPNADP+ oxidoreductase | 10-methyl-3-oxo-undecanoyl-ACP + H+ + NADPH <=> 10-methyl-3-hydroxy-undecanoyl-ACP + NADP+ | cytosol | - | g.29664.CDS.1936 or g.29664.CDS.239 or g.29664.CDS.2526 | -
10-methyl-3-hydroxy-undecanoyl-ACP hydro-lyase | 10-methyl-3-hydroxy-undecanoyl-ACP => 10-methyl-trans-undec-2-enoyl-ACP + H2O | cytosol | - | g.29664.CDS.1474 | -
10-methyl-trans-undec-2-enoyl-ACPNAD+ oxidoreductase (A-specific) | 10-methyl-trans-undec-2-enoyl-ACP + H+ + NADH => 10-methyl-undecanoyl-ACP + NAD+ | cytosol | - | g.29664.CDS.1267 | -
10-methyl-undecanoyl-ACPmalonyl-[acyl-carrier-protein] C-acyltransferase (decarboxylating) | 10-methyl-undecanoyl-ACP + H+ + Malonyl-[acyl-carrier protein] => 12-methyl-3-oxo-tridecanoyl-ACP + acyl carrier protein + CO2 | cytosol | - | g.29664.CDS.326 and (g.29664.CDS.1471 or g.29664.CDS.1683) | -
12-methyl-3-oxo-tridecanoyl-ACPNADP+ oxidoreductase | 12-methyl-3-oxo-tridecanoyl-ACP + H+ + NADPH <=> 12-methyl-3-hydroxy-tridecanoyl-ACP + NADP+ | cytosol | - | g.29664.CDS.1936 or g.29664.CDS.239 or g.29664.CDS.2526 | -
12-methyl-3-hydroxy-tridecanoyl-ACP hydro-lyase | 12-methyl-3-hydroxy-tridecanoyl-ACP => 12-methyl-trans-tridec-2-enoyl-ACP + H2O | cytosol | - | g.29664.CDS.1474 | -
12-methyl-trans-tridec-2-enoyl-ACPNAD+ oxidoreductase (A-specific) | 12-methyl-trans-tridec-2-enoyl-ACP + H+ + NADH => 12-methyl-tridecanoyl-ACP + NAD+ | cytosol | - | g.29664.CDS.1267 | -
12-methyl-tridecanoyl-ACPmalonyl-[acyl-carrier-protein] C-acyltransferase (decarboxylating) | 12-methyl-tridecanoyl-ACP + H+ + Malonyl-[acyl-carrier protein] => 14-methyl-3-oxo-pentadecanoyl-ACP + acyl carrier protein + CO2 | cytosol | - | g.29664.CDS.326 and (g.29664.CDS.1471 or g.29664.CDS.1683) | -
14-methyl-3-oxo-pentadecanoyl-ACPNADP+ oxidoreductase | 14-methyl-3-oxo-pentadecanoyl-ACP + H+ + NADPH <=> 14-methyl-3-hydroxy-pentadecanoyl-ACP + NADP+ | cytosol | - | g.29664.CDS.1936 or g.29664.CDS.2526 or g.29664.CDS.239 | -
14-methyl-3-hydroxy-pentadecanoyl-ACP hydro-lyase | 14-methyl-3-hydroxy-pentadecanoyl-ACP => 14-methyl-trans-pentadec-2-enoyl-ACP + H2O | cytosol | - | g.29664.CDS.1474 | -
14-methyl-trans-pentadec-2-enoyl-ACPNAD+ oxidoreductase (A-specific) | 14-methyl-trans-pentadec-2-enoyl-ACP + H+ + NADH => 14-methyl-pentadecanoyl-ACP + NAD+ | cytosol | - | g.29664.CDS.1267 | -
acyl-[acyl-carrier-protein] synthetase  (n-C18:0) | acyl carrier protein + ATP + octadecanoate (n-C18:0) => AMP + Octadecanoyl-ACP (n-C18:0ACP) + Diphosphate | cytosol | 6.2.1.20 | - | -
acyl-[acyl-carrier-protein] synthetase  (n-C12:0) | acyl carrier protein + ATP + laurate => AMP + Dodecanoyl-ACP (n-C12:0ACP) + Diphosphate | cytosol | 6.2.1. | - | -
3-oxoacyl-[acyl-carrier-protein] synthase (n-C14:0) | Dodecanoyl-ACP (n-C12:0ACP) + H+ + Malonyl-[acyl-carrier protein] => 3-Oxotetradecanoyl-[acyl-carrier protein] + acyl carrier protein + CO2 | cytosol | 2.3.1.86 | (g.29664.CDS.326 and (g.29664.CDS.1471 or g.29664.CDS.1683)) or g.29664.CDS.1035 | -
3-oxoacyl-[acyl-carrier-protein] reductase (n-C14:0) | 3-Oxotetradecanoyl-[acyl-carrier protein] + H+ + NADPH <=> (R)-3-Hydroxytetradecanoyl-[acyl-carrier protein] + NADP+ | cytosol | 1.1.1.100, 2.3.1.-, 2.3.1.85 | g.29664.CDS.1936 or g.29664.CDS.2526 or g.29664.CDS.239 | -
3-hydroxyacyl-[acyl-carrier-protein] dehydratase (n-C14:0) | (R)-3-Hydroxytetradecanoyl-[acyl-carrier protein] => H2O + trans-Tetradec-2-enoyl-[acyl-carrier protein] | cytosol | 2.3.1.-, 2.3.1.85, 2.3.1.86 | g.29664.CDS.1474 | -
enoyl-[acyl-carrier-protein] reductase (NADH) (n-C14:0) | H+ + NADH + trans-Tetradec-2-enoyl-[acyl-carrier protein] => Myristoyl-ACP (n-C14:0ACP) + NAD+ | cytosol | 2.3.1.- | g.29664.CDS.1267 | -
3-oxoacyl-[acyl-carrier-protein] synthase (n-C16:0) | H+ + Malonyl-[acyl-carrier protein] + Myristoyl-ACP (n-C14:0ACP) => 3-Oxohexadecanoyl-[acyl-carrier protein] + acyl carrier protein + CO2 | cytosol | 2.3.1.86 | ((g.29664.CDS.1471 or g.29664.CDS.1683) and g.29664.CDS.326) or g.29664.CDS.1035 | -
3-oxoacyl-[acyl-carrier-protein] reductase (n-C16:0) | 3-Oxohexadecanoyl-[acyl-carrier protein] + H+ + NADPH <=> R-3-hydroxypalmitoyl-[acyl-carrier protein] + NADP+ | cytosol | 1.1.1.100, 2.3.1.-, 2.3.1.85 | g.29664.CDS.1936 or g.29664.CDS.2526 or g.29664.CDS.239 | -
3-hydroxyacyl-[acyl-carrier-protein] dehydratase (n-C16:0) | R-3-hydroxypalmitoyl-[acyl-carrier protein] => H2O + trans-Hexadec-2-enoyl-[acyl-carrier protein] | cytosol | 2.3.1.-, 2.3.1.85, 2.3.1.86 | g.29664.CDS.1474 | -
enoyl-[acyl-carrier-protein] reductase (NADH) (n-C16:0) | H+ + NADH + trans-Hexadec-2-enoyl-[acyl-carrier protein] => NAD+ + Palmitoyl-ACP (n-C16:0ACP) | cytosol | 1.3.1.9 | g.29664.CDS.1267 | -
3-oxoacyl-[acyl-carrier-protein] synthase (n-C18:0) | H+ + Malonyl-[acyl-carrier protein] + Palmitoyl-ACP (n-C16:0ACP) => 3-Oxooctadecanoyl-[acyl-carrier protein] + acyl carrier protein + CO2 | cytosol | 2.3.1.41 | (g.29664.CDS.1683 or g.29664.CDS.1471) and g.29664.CDS.326 | -
3-oxoacyl-[acyl-carrier-protein] reductase (n-C18:0) | 3-Oxooctadecanoyl-[acyl-carrier protein] + H+ + NADPH <=> (R)-3-Hydroxyoctadecanoyl-[acyl-carrier protein] + NADP+ | cytosol | 1.1.1.100 | g.29664.CDS.1936 or g.29664.CDS.239 or g.29664.CDS.2526 | -
3-hydroxyacyl-[acyl-carrier-protein] dehydratase (n-C18:0) | (R)-3-Hydroxyoctadecanoyl-[acyl-carrier protein] => H2O + trans-octadec-2-enoyl-[acyl-carrier protein] | cytosol | 2.3.1.-, 4.2.1.-, 4.2.1.61 | g.29664.CDS.1474 | -
enoyl-[acyl-carrier-protein] reductase (NADH) (n-C18:0) | H+ + NADH + trans-octadec-2-enoyl-[acyl-carrier protein] => NAD+ + Octadecanoyl-ACP (n-C18:0ACP) | cytosol | 1.3.1.9 | g.29664.CDS.1267 | -
3-hydroxy-palmetoyl-ACP synthesis | 2 H+ + Malonyl-[acyl-carrier protein] + Myristoyl-ACP (n-C14:0ACP) + NADPH => R-3-hydroxypalmitoyl-[acyl-carrier protein] + acyl carrier protein + CO2 + NADP+ | cytosol | - | - | -
3-hydroxy-myristoyl-ACP synthesis | Dodecanoyl-ACP (n-C12:0ACP) + 2 H+ + Malonyl-[acyl-carrier protein] + NADPH => (R)-3-Hydroxytetradecanoyl-[acyl-carrier protein] + acyl carrier protein + CO2 + NADP+ | cytosol | - | - | -
3-methylbutanoyl-ACPmalonyl-[acyl-carrier-protein] C-acyltransferase (decarboxylating) | 3-methylbutanoyl-ACP,isovaleryl-ACP + H+ + Malonyl-[acyl-carrier protein] => 5-methyl-3-oxo-hexanoyl-ACP + acyl carrier protein + CO2 | cytosol | - | (g.29664.CDS.1683 or g.29664.CDS.1471) and g.29664.CDS.326 | -
5-methyl-3-oxo-hexanoyl-ACPNADP+ oxidoreductase | 5-methyl-3-oxo-hexanoyl-ACP + H+ + NADPH <=> 5-methyl-3-hydroxy-hexanoyl-ACP + NADP+ | cytosol | - | g.29664.CDS.239 or g.29664.CDS.2526 or g.29664.CDS.1936 | -
5-methyl-3-hydroxy-hexanoyl-ACP hydro-lyase | 5-methyl-3-hydroxy-hexanoyl-ACP => 5-methyl-trans-hex-2-enoyl-ACP + H2O | cytosol | - | g.29664.CDS.1474 | -
5-methyl-trans-hex-2-enoyl-ACPNAD+ oxidoreductase (A-specific) | 5-methyl-trans-hex-2-enoyl-ACP + H+ + NADH => 5-methyl-hexanoyl-ACP + NAD+ | cytosol | - | g.29664.CDS.1267 | -
5-methyl-hexanoyl-ACPmalonyl-[acyl-carrier-protein] C-acyltransferase (decarboxylating) | 5-methyl-hexanoyl-ACP + H+ + Malonyl-[acyl-carrier protein] => 7-methyl-3-oxo-octanoyl-ACP + acyl carrier protein + CO2 | cytosol | - | (g.29664.CDS.1471 or g.29664.CDS.1683) and g.29664.CDS.326 | -
7-methyl-3-oxo-octanoyl-ACPNADP+ oxidoreductase | 7-methyl-3-oxo-octanoyl-ACP + H+ + NADPH <=> 7-methyl-3-hydroxy-octanoyl-ACP + NADP+ | cytosol | - | g.29664.CDS.2526 or g.29664.CDS.239 or g.29664.CDS.1936 | -
7-methyl-3-hydroxy-octanoyl-ACP hydro-lyase | 7-methyl-3-hydroxy-octanoyl-ACP => 7-methyl-trans-oct-2-enoyl-ACP + H2O | cytosol | - | g.29664.CDS.1474 | -
7-methyl-trans-oct-2-enoyl-ACPNAD+ oxidoreductase (A-specific) | 7-methyl-trans-oct-2-enoyl-ACP + H+ + NADH => 7-methyl-octanoyl-ACP + NAD+ | cytosol | - | g.29664.CDS.1267 | -
7-methyl-octanoyl-ACPmalonyl-[acyl-carrier-protein] C-acyltransferase (decarboxylating) | 7-methyl-octanoyl-ACP + H+ + Malonyl-[acyl-carrier protein] => 9-methyl-3-oxo-decanoyl-ACP + acyl carrier protein + CO2 | cytosol | - | g.29664.CDS.326 and (g.29664.CDS.1471 or g.29664.CDS.1683) | -
9-methyl-3-oxo-decanoyl-ACPNADP+ oxidoreductase | 9-methyl-3-oxo-decanoyl-ACP + H+ + NADPH <=> 9-methyl-3-hydroxy-decanoyl-ACP + NADP+ | cytosol | - | g.29664.CDS.1936 or g.29664.CDS.2526 or g.29664.CDS.239 | -
9-methyl-3-hydroxy-decanoyl-ACP hydro-lyase | 9-methyl-3-hydroxy-decanoyl-ACP => 9-methyl-trans-dec-2-enoyl-ACP + H2O | cytosol | - | g.29664.CDS.1474 | -
9-methyl-trans-dec-2-enoyl-ACPNAD+ oxidoreductase (A-specific) | 9-methyl-trans-dec-2-enoyl-ACP + H+ + NADH => 9-methyl-decanoyl-ACP + NAD+ | cytosol | - | g.29664.CDS.1267 | -
9-methyl-decanoyl-ACPmalonyl-[acyl-carrier-protein] C-acyltransferase (decarboxylating) | 9-methyl-decanoyl-ACP + H+ + Malonyl-[acyl-carrier protein] => 11-methyl-3-oxo-dodecanoyl-ACP + acyl carrier protein + CO2 | cytosol | - | (g.29664.CDS.1683 or g.29664.CDS.1471) and g.29664.CDS.326 | -
11-methyl-3-oxo-dodecanoyl-ACPNADP+ oxidoreductase | 11-methyl-3-oxo-dodecanoyl-ACP + H+ + NADPH <=> 11-methyl-3-hydroxy-dodecanoyl-ACP + NADP+ | cytosol | - | g.29664.CDS.1936 or g.29664.CDS.2526 or g.29664.CDS.239 | -
11-methyl-3-hydroxy-dodecanoyl-ACP hydro-lyase | 11-methyl-3-hydroxy-dodecanoyl-ACP => 11-methyl-trans-dodec-2-enoyl-ACP + H2O | cytosol | - | g.29664.CDS.1474 | -
11-methyl-trans-dodec-2-enoyl-ACPNAD+ oxidoreductase (A-specific) | 11-methyl-trans-dodec-2-enoyl-ACP + H+ + NADH => 11-methyl-dodecanoyl-ACP + NAD+ | cytosol | - | g.29664.CDS.1267 | -
11-methyl-dodecanoyl-ACPmalonyl-[acyl-carrier-protein] C-acyltransferase (decarboxylating) | 11-methyl-dodecanoyl-ACP + H+ + Malonyl-[acyl-carrier protein] => 13-methyl-3-oxo-tetra-decanoyl-ACP + acyl carrier protein + CO2 | cytosol | - | g.29664.CDS.326 and (g.29664.CDS.1471 or g.29664.CDS.1683) | -
13-methyl-3-oxo-tetra-decanoyl-ACPNADP+ oxidoreductase | 13-methyl-3-oxo-tetra-decanoyl-ACP + H+ + NADPH <=> 13-methyl-3-hydroxy-tetra-decanoyl-ACP + NADP+ | cytosol | - | g.29664.CDS.1936 or g.29664.CDS.239 or g.29664.CDS.2526 | -
13-methyl-3-hydroxy-tetra-decanoyl-ACP hydro-lyase | 13-methyl-3-hydroxy-tetra-decanoyl-ACP => 13-methyl-trans-tetra-dec-2-enoyl-ACP + H2O | cytosol | - | g.29664.CDS.1474 | -
13-methyl-trans-tetra-dec-2-enoyl-ACPNAD+ oxidoreductase (A-specific) | 13-methyl-trans-tetra-dec-2-enoyl-ACP + H+ + NADH => 13-methyl-tetra-decanoyl-ACP + NAD+ | cytosol | - | g.29664.CDS.1267 | -
13-methyl-tetra-decanoyl-ACPmalonyl-[acyl-carrier-protein] C-acyltransferase (decarboxylating) | 13-methyl-tetra-decanoyl-ACP + H+ + Malonyl-[acyl-carrier protein] => 15-methyl-3-oxo-hexa-decanoyl-ACP + acyl carrier protein + CO2 | cytosol | - | (g.29664.CDS.1471 or g.29664.CDS.1683) and g.29664.CDS.326 | -
15-methyl-3-oxo-hexa-decanoyl-ACPNADP+ oxidoreductase | 15-methyl-3-oxo-hexa-decanoyl-ACP + H+ + NADPH <=> 15-methyl-3-hydroxy-hexa-decanoyl-ACP + NADP+ | cytosol | - | g.29664.CDS.239 or g.29664.CDS.2526 or g.29664.CDS.1936 | -
15-methyl-3-hydroxy-hexa-decanoyl-ACP hydro-lyase | 15-methyl-3-hydroxy-hexa-decanoyl-ACP => 15-methyl-trans-hexa-dec-2-enoyl-ACP + H2O | cytosol | - | g.29664.CDS.1474 | -
15-methyl-trans-hexa-dec-2-enoyl-ACPNAD+ oxidoreductase (A-specific) | 15-methyl-trans-hexa-dec-2-enoyl-ACP + H+ + NADH => 15-methyl-hexa-decanoyl-ACP + NAD+ | cytosol | - | g.29664.CDS.1267 | -
4-methyl-3-oxo-hexanoyl-ACPmalonyl-[acyl-carrier-protein] C-acyltransferase (decarboxylating) | 2-methylbutanoyl-ACP,2-methylbutyryl-ACP + H+ + Malonyl-[acyl-carrier protein] => 4-methyl-3-oxo-hexanoyl-ACP + acyl carrier protein + CO2 | cytosol | - | g.29664.CDS.326 and (g.29664.CDS.1471 or g.29664.CDS.1683) | -
4-methyl-3-oxo-hexanoyl-ACPNADP+ oxidoreductase | 4-methyl-3-oxo-hexanoyl-ACP + H+ + NADPH <=> 4-methyl-3-hydroxy-hexanoyl-ACP + NADP+ | cytosol | - | g.29664.CDS.2526 or g.29664.CDS.239 or g.29664.CDS.1936 | -
4-methyl-3-hydroxy-hexanoyl-ACP hydro-lyase | 4-methyl-3-hydroxy-hexanoyl-ACP => 4-methyl-trans-hex-2-enoyl-ACP + H2O | cytosol | - | g.29664.CDS.1474 | -
4-methyl-trans-hex-2-enoyl-ACPNAD+ oxidoreductase (A-specific) | 4-methyl-trans-hex-2-enoyl-ACP + H+ + NADH => 4-methyl-hexanoyl-ACP + NAD+ | cytosol | - | g.29664.CDS.1267 | -
4-methyl-hexanoyl-ACPmalonyl-[acyl-carrier-protein] C-acyltransferase (decarboxylating) | 4-methyl-hexanoyl-ACP + H+ + Malonyl-[acyl-carrier protein] => 6-methyl-3-oxo-octanoyl-ACP + acyl carrier protein + CO2 | cytosol | - | (g.29664.CDS.1471 or g.29664.CDS.1683) and g.29664.CDS.326 | -
6-methyl-3-oxo-octanoyl-ACPNADP+ oxidoreductase | 6-methyl-3-oxo-octanoyl-ACP + H+ + NADPH <=> 6-methyl-3-hydroxy-octanoyl-ACP + NADP+ | cytosol | - | g.29664.CDS.239 or g.29664.CDS.2526 or g.29664.CDS.1936 | -
6-methyl-3-hydroxy-octanoyl-ACP hydro-lyase | 6-methyl-3-hydroxy-octanoyl-ACP => 6-methyl-trans-oct-2-enoyl-ACP + H2O | cytosol | - | g.29664.CDS.1474 | -
6-methyl-trans-oct-2-enoyl-ACPNAD+ oxidoreductase (A-specific) | 6-methyl-trans-oct-2-enoyl-ACP + H+ + NADH => 6-methyl-octanoyl-ACP + NAD+ | cytosol | - | g.29664.CDS.1267 | -
6-methyl-octanoyl-ACPmalonyl-[acyl-carrier-protein] C-acyltransferase (decarboxylating) | 6-methyl-octanoyl-ACP + H+ + Malonyl-[acyl-carrier protein] => 8-methyl-3-oxo-decanoyl-ACP + acyl carrier protein + CO2 | cytosol | - | (g.29664.CDS.1683 or g.29664.CDS.1471) and g.29664.CDS.326 | -
8-methyl-3-oxo-decanoyl-ACPNADP+ oxidoreductase | 8-methyl-3-oxo-decanoyl-ACP + H+ + NADPH <=> 8-methyl-3-hydroxy-decanoyl-ACP + NADP+ | cytosol | - | g.29664.CDS.1936 or g.29664.CDS.239 or g.29664.CDS.2526 | -
8-methyl-3-hydroxy-decanoyl-ACP hydro-lyase | 8-methyl-3-hydroxy-decanoyl-ACP => 8-methyl-trans-dec-2-enoyl-ACP + H2O | cytosol | - | g.29664.CDS.1474 | -
8-methyl-trans-dec-2-enoyl-ACPNAD+ oxidoreductase (A-specific) | 8-methyl-trans-dec-2-enoyl-ACP + H+ + NADH => 8-methyl-decanoyl-ACP + NAD+ | cytosol | - | g.29664.CDS.1267 | -
8-methyl-decanoyl-ACPmalonyl-[acyl-carrier-protein] C-acyltransferase (decarboxylating) | 8-methyl-decanoyl-ACP + H+ + Malonyl-[acyl-carrier protein] => 10-methyl-3-oxo-dodecanoyl-ACP + acyl carrier protein + CO2 | cytosol | - | (g.29664.CDS.1471 or g.29664.CDS.1683) and g.29664.CDS.326 | -
10-methyl-3-oxo-dodecanoyl-ACPNADP+ oxidoreductase | 10-methyl-3-oxo-dodecanoyl-ACP + H+ + NADPH <=> 10-methyl-3-hydroxy-dodecanoyl-ACP + NADP+ | cytosol | - | g.29664.CDS.1936 or g.29664.CDS.239 or g.29664.CDS.2526 | -
10-methyl-3-hydroxy-dodecanoyl-ACP hydro-lyase | 10-methyl-3-hydroxy-dodecanoyl-ACP => 10-methyl-trans-dodec-2-enoyl-ACP + H2O | cytosol | - | g.29664.CDS.1474 | -
10-methyl-trans-dodec-2-enoyl-ACPNAD+ oxidoreductase (A-specific) | 10-methyl-trans-dodec-2-enoyl-ACP + H+ + NADH => 10-methyl-dodecanoyl-ACP + NAD+ | cytosol | - | g.29664.CDS.1267 | -
10-methyl-dodecanoyl-ACPmalonyl-[acyl-carrier-protein] C-acyltransferase (decarboxylating) | 10-methyl-dodecanoyl-ACP + H+ + Malonyl-[acyl-carrier protein] => 12-methyl-3-oxo-tetra-decanoyl-ACP + acyl carrier protein + CO2 | cytosol | - | g.29664.CDS.326 and (g.29664.CDS.1471 or g.29664.CDS.1683) | -
12-methyl-3-oxo-tetra-decanoyl-ACPNADP+ oxidoreductase | 12-methyl-3-oxo-tetra-decanoyl-ACP + H+ + NADPH <=> 12-methyl-3-hydroxy-tetra-decanoyl-ACP + NADP+ | cytosol | - | g.29664.CDS.239 or g.29664.CDS.2526 or g.29664.CDS.1936 | -
12-methyl-3-hydroxy-tetra-decanoyl-ACP hydro-lyase | 12-methyl-3-hydroxy-tetra-decanoyl-ACP => 12-methyl-trans-tetra-dec-2-enoyl-ACP + H2O | cytosol | - | g.29664.CDS.1474 | -
12-methyl-trans-tetra-dec-2-enoyl-ACPNAD+ oxidoreductase (A-specific) | 12-methyl-trans-tetra-dec-2-enoyl-ACP + H+ + NADH => 12-methyl-tetra-decanoyl-ACP + NAD+ | cytosol | - | g.29664.CDS.1267 | -
12-methyl-tetra-decanoyl-ACPmalonyl-[acyl-carrier-protein] C-acyltransferase (decarboxylating) | 12-methyl-tetra-decanoyl-ACP + H+ + Malonyl-[acyl-carrier protein] => 14-methyl-3-oxo-hexa-decanoyl-ACP + acyl carrier protein + CO2 | cytosol | - | g.29664.CDS.326 and (g.29664.CDS.1471 or g.29664.CDS.1683) | -
14-methyl-3-oxo-hexa-decanoyl-ACPNADP+ oxidoreductase | 14-methyl-3-oxo-hexa-decanoyl-ACP + H+ + NADPH <=> 14-methyl-3-hydroxy-hexa-decanoyl-ACP + NADP+ | cytosol | - | g.29664.CDS.239 or g.29664.CDS.2526 or g.29664.CDS.1936 | -
14-methyl-3-hydroxy-hexa-decanoyl-ACP hydro-lyase | 14-methyl-3-hydroxy-hexa-decanoyl-ACP => 14-methyl-trans-hexa-dec-2-enoyl-ACP + H2O | cytosol | - | g.29664.CDS.1474 | -
14-methyl-trans-hexa-dec-2-enoyl-ACPNAD+ oxidoreductase (A-specific) | 14-methyl-trans-hexa-dec-2-enoyl-ACP + H+ + NADH => 14-methyl-hexa-decanoyl-ACP + NAD+ | cytosol | - | g.29664.CDS.1267 | -
enoyl-[acyl-carrier-protein] reductase (NADH) (n-C12:1) | H+ + NADH + trans-3-cis-5-dodecenoyl-[acyl-carrier protein] => cis-dodec-5-enoyl-[acyl-carrier protein] (n-C12:1) + NAD+ | cytosol | 1.3.1.9 | - | -
enoyl-[acyl-carrier-protein] reductase (NADH) (n-C14:1) | H+ + NADH + trans-3-cis-7-myristoleoyl-[acyl-carrier protein] => NAD+ + cis-tetradec-7-enoyl-[acyl-carrier protein] (n-C14:1) | cytosol | 1.3.1.9 | - | -
enoyl-[acyl-carrier-protein] reductase (NADH) (n-C16:1) | H+ + NADH + trans-3-cis-9-palmitoleoyl-[acyl-carrier protein] => cis-hexadec-9-enoyl-[acyl-carrier protein] (n-C16:1) + NAD+ | cytosol | 1.3.1.9 | - | -
enoyl-[acyl-carrier-protein] reductase (NADH) (n-C18:1) | H+ + NADH + trans-3-cis-11-vacceoyl-[acyl-carrier protein] => NAD+ + cis-octadec-11-enoyl-[acyl-carrier protein] (n-C18:1) | cytosol | 1.3.1.9 | - | -
fatty-acid--CoA ligase (tetradecanoate) | ATP + CoA + tetradecanoate (n-C14:0) <=> AMP + Diphosphate + Tetradecanoyl-CoA (n-C14:0CoA) | cytosol | - | g.29664.CDS.2399 or g.29664.CDS.2315 or g.29664.CDS.2745 or g.29664.CDS.2516 or g.29664.CDS.2519 | -
fatty-acid--CoA ligase (hexadecanoate) | ATP + CoA + Hexadecanoate (n-C16:0) <=> AMP + Palmitoyl-CoA (n-C16:0CoA) + Diphosphate | cytosol | 6.2.1.3 | g.29664.CDS.2519 or g.29664.CDS.2315 or g.29664.CDS.2399 or g.29664.CDS.2516 or g.29664.CDS.2745 | -
Fatty-Acid- Coenzyme A Ligase (Hexadecenoate) | ATP + CoA + Hexadecenoate (n-C16:1) <=> AMP + Hexadecenoyl-CoA (n-C16:1CoA) + Diphosphate | cytosol | - | g.29664.CDS.2519 or g.29664.CDS.2516 or g.29664.CDS.2745 or g.29664.CDS.2315 or g.29664.CDS.2399 | -
fatty-acid--CoA ligase (octadecanoate) | ATP + CoA + octadecanoate (n-C18:0) <=> AMP + Diphosphate + Stearoyl-CoA (n-C18:0CoA) | cytosol | 6.2.1.3 | g.29664.CDS.2745 or g.29664.CDS.2516 or g.29664.CDS.2399 or g.29664.CDS.2315 or g.29664.CDS.2519 | -
fatty-acid--CoA ligase (octadecenoate) | ATP + CoA + octadecenoate (n-C18:1) <=> AMP + Octadecenoyl-CoA (n-C18:1CoA) + Diphosphate | cytosol | - | g.29664.CDS.2519 or g.29664.CDS.2745 or g.29664.CDS.2516 or g.29664.CDS.2399 or g.29664.CDS.2315 | -
fatty-acid--CoA ligase (ANTEISO15) | ATP + CoA + Fatty acid (Anteiso-C15:0) <=> fa4coa,Anteiso-C15:0 CoA Anteisopentadecanoyl-CoA + AMP + Diphosphate | cytosol | - | g.29664.CDS.2745 or g.29664.CDS.2516 or g.29664.CDS.2399 or g.29664.CDS.2315 or g.29664.CDS.2519 | -
fatty-acid--CoA ligase (ANTEISO17) | ATP + CoA + Fatty acid (Anteiso-C17:0) <=> fa12coa,Anteiso-C17:0 CoA Anteisoheptadecanoyl-CoA + AMP + Diphosphate | cytosol | - | g.29664.CDS.2315 or g.29664.CDS.2399 or g.29664.CDS.2516 or g.29664.CDS.2745 or g.29664.CDS.2519 | -
fatty-acid--CoA ligase (ISO14) | ATP + CoA + Fatty acid (Iso-C14:0) <=> AMP + fa1coa,Iso-C14:0 CoA Isotetradecanoyl-CoA + Diphosphate | cytosol | - | g.29664.CDS.2519 or g.29664.CDS.2315 or g.29664.CDS.2399 or g.29664.CDS.2516 or g.29664.CDS.2745 | -
fatty-acid--CoA ligase (ISO15) | ATP + CoA + Fatty acid (Iso-C15:0) <=> AMP + fa3coa,Iso-C15:0 CoA Isopentadecanoyl-CoA + Diphosphate | cytosol | - | g.29664.CDS.2315 or g.29664.CDS.2399 or g.29664.CDS.2516 or g.29664.CDS.2745 or g.29664.CDS.2519 | -
fatty-acid--CoA ligase (ISO16) | ATP + CoA + Fatty acid (iso-C16:0) <=> AMP + fa6coa,Iso-C16:0 CoA Isohexadecanoyl-CoA + Diphosphate | cytosol | - | g.29664.CDS.2519 or g.29664.CDS.2745 or g.29664.CDS.2516 or g.29664.CDS.2399 or g.29664.CDS.2315 | -
fatty-acid--CoA ligase (ISO17) | ATP + CoA + Fatty acid (Iso-C17:0) <=> AMP + fa11coa, Iso-C17:0 CoA Isoheptadecanoyl-CoA + Diphosphate | cytosol | - | g.29664.CDS.2315 or g.29664.CDS.2399 or g.29664.CDS.2516 or g.29664.CDS.2745 or g.29664.CDS.2519 | -
beta-ketoacyl-ACP synthase | Acetyl-ACP + H+ + Malonyl-[acyl-carrier protein] => acyl carrier protein + Acetoacetyl-ACP + CO2 | cytosol | 2.3.1.-, 2.3.1.179, 2.3.1.180 | ((g.29664.CDS.1471 or g.29664.CDS.1683) and g.29664.CDS.326) or g.29664.CDS.1035 | -
3-oxoacyl-[acyl-carrier-protein] reductase (n-C4:0) | Acetoacetyl-ACP + H+ + NADPH <=> (3R)-3-Hydroxyacyl-[acyl-carrier protein] + NADP+ | cytosol | 1.1.1.100 | g.29664.CDS.2526 or g.29664.CDS.239 or g.29664.CDS.1936 | -
3-hydroxyacyl-[acyl-carrier-protein] dehydratase (n-C4:0) | (3R)-3-Hydroxyacyl-[acyl-carrier protein] => But-2-enoyl-[acyl-carrier protein] + H2O | cytosol | 4.2.1.58 | g.29664.CDS.1474 | -
enoyl-[acyl-carrier-protein] reductase (NADH) (n-C4:0) | But-2-enoyl-[acyl-carrier protein] + H+ + NADH => Butyryl-ACP (n-C4:0ACP) + NAD+ | cytosol | 2.3.1.- | g.29664.CDS.1267 | -
3-oxoacyl-[acyl-carrier-protein] synthase (n-C6:0) | Butyryl-ACP (n-C4:0ACP) + H+ + Malonyl-[acyl-carrier protein] => 3-Oxohexanoyl-[acyl-carrier protein] + acyl carrier protein + CO2 | cytosol | 2.3.1.86 | (g.29664.CDS.326 and (g.29664.CDS.1471 or g.29664.CDS.1683)) or g.29664.CDS.1035 | -
3-oxoacyl-[acyl-carrier-protein] reductase (n-C6:0) | 3-Oxohexanoyl-[acyl-carrier protein] + H+ + NADPH <=> (R)-3-Hydroxyhexanoyl-[acyl-carrier protein] + NADP+ | cytosol | 1.1.1.100, 2.3.1.-, 2.3.1.85 | g.29664.CDS.1936 or g.29664.CDS.2526 or g.29664.CDS.239 | -
3-hydroxyacyl-[acyl-carrier-protein] dehydratase (n-C6:0) | (R)-3-Hydroxyhexanoyl-[acyl-carrier protein] => H2O + trans-Hex-2-enoyl-[acyl-carrier protein] | cytosol | 2.3.1.-, 2.3.1.85, 2.3.1.86 | g.29664.CDS.1474 | -
enoyl-[acyl-carrier-protein] reductase (NADH) (n-C6:0) | H+ + NADH + trans-Hex-2-enoyl-[acyl-carrier protein] => Hexanoyl-ACP (n-C6:0ACP) + NAD+ | cytosol | 2.3.1.- | g.29664.CDS.1267 | -
3-oxoacyl-[acyl-carrier-protein] synthase (n-C8:0) | H+ + Hexanoyl-ACP (n-C6:0ACP) + Malonyl-[acyl-carrier protein] => 3-Oxooctanoyl-[acyl-carrier protein] + acyl carrier protein + CO2 | cytosol | 2.3.1.86 | ((g.29664.CDS.1683 or g.29664.CDS.1471) and g.29664.CDS.326) or g.29664.CDS.1035 | -
3-oxoacyl-[acyl-carrier-protein] reductase (n-C8:0) | 3-Oxooctanoyl-[acyl-carrier protein] + H+ + NADPH <=> (R)-3-Hydroxyoctanoyl-[acyl-carrier protein] + NADP+ | cytosol | 1.1.1.100, 2.3.1.-, 2.3.1.85 | g.29664.CDS.1936 or g.29664.CDS.239 or g.29664.CDS.2526 | -
3-hydroxyacyl-[acyl-carrier-protein] dehydratase (n-C8:0) | (R)-3-Hydroxyoctanoyl-[acyl-carrier protein] => H2O + trans-Oct-2-enoyl-[acyl-carrier protein] | cytosol | 2.3.1.-, 2.3.1.85, 2.3.1.86 | g.29664.CDS.1474 | -
enoyl-[acyl-carrier-protein] reductase (NADH) (n-C8:0) | H+ + NADH + trans-Oct-2-enoyl-[acyl-carrier protein] => NAD+ + Octanoyl-ACP (n-C8:0ACP) | cytosol | 2.3.1.- | g.29664.CDS.1267 | -
3-oxoacyl-[acyl-carrier-protein] synthase (n-C10:0) | H+ + Malonyl-[acyl-carrier protein] + Octanoyl-ACP (n-C8:0ACP) => 3-Oxodecanoyl-[acyl-carrier protein] + acyl carrier protein + CO2 | cytosol | 2.3.1.86 | (g.29664.CDS.326 and (g.29664.CDS.1683 or g.29664.CDS.1471)) or g.29664.CDS.1035 | -
3-oxoacyl-[acyl-carrier-protein] reductase (n-C10:0) | 3-Oxodecanoyl-[acyl-carrier protein] + H+ + NADPH <=> (R)-3-Hydroxydecanoyl-[acyl-carrier protein] + NADP+ | cytosol | 1.1.1.100, 2.3.1.-, 2.3.1.85 | g.29664.CDS.1936 or g.29664.CDS.239 or g.29664.CDS.2526 | -
3-hydroxyacyl-[acyl-carrier-protein] dehydratase (n-C10:0) | (R)-3-Hydroxydecanoyl-[acyl-carrier protein] => H2O + trans-Dec-2-enoyl-[acyl-carrier protein] | cytosol | 2.3.1.-, 2.3.1.85, 2.3.1.86 | g.29664.CDS.1474 | -
enoyl-[acyl-carrier-protein] reductase (NADH) (n-C10:0) | H+ + NADH + trans-Dec-2-enoyl-[acyl-carrier protein] => Decanoyl-ACP (n-C10:0ACP) + NAD+ | cytosol | 2.3.1.- | g.29664.CDS.1267 | -
3-oxoacyl-[acyl-carrier-protein] synthase (n-C12:0) | Decanoyl-ACP (n-C10:0ACP) + H+ + Malonyl-[acyl-carrier protein] => 3-Oxododecanoyl-[acyl-carrier protein] + acyl carrier protein + CO2 | cytosol | 2.3.1.86 | (g.29664.CDS.326 and (g.29664.CDS.1683 or g.29664.CDS.1471)) or g.29664.CDS.1035 | -
3-oxoacyl-[acyl-carrier-protein] reductase (n-C12:0) | 3-Oxododecanoyl-[acyl-carrier protein] + H+ + NADPH <=> (R)-3-Hydroxydodecanoyl-[acyl-carrier protein] + NADP+ | cytosol | 1.1.1.100, 2.3.1.-, 2.3.1.85 | g.29664.CDS.2526 or g.29664.CDS.239 or g.29664.CDS.1936 | -
3-hydroxyacyl-[acyl-carrier-protein] dehydratase (n-C12:0) | (R)-3-Hydroxydodecanoyl-[acyl-carrier protein] => H2O + trans-Dodec-2-enoyl-[acyl-carrier protein] | cytosol | 2.3.1.-, 2.3.1.85, 2.3.1.86 | g.29664.CDS.1474 | -
enoyl-[acyl-carrier-protein] reductase (NADH) (n-C12:0) | H+ + NADH + trans-Dodec-2-enoyl-[acyl-carrier protein] => Dodecanoyl-ACP (n-C12:0ACP) + NAD+ | cytosol | 2.3.1.- | g.29664.CDS.1267 | -

Genes: g.29664.CDS.1474, g.29664.CDS.1936, g.29664.CDS.239, g.29664.CDS.2526, g.29664.CDS.326, g.29664.CDS.1683, g.29664.CDS.1471, g.29664.CDS.1035, g.29664.CDS.1267, g.29664.CDS.2399, g.29664.CDS.2315, g.29664.CDS.2745, g.29664.CDS.2516, g.29664.CDS.2519